# Biosynthesis of secondary metabolites - Eutrema salsugineum (saltwater cress) (part 2 of 7)
KEGG pathway eus01110
Organism: Eutrema salsugineum (saltwater cress) (Eukaryotes > Plants > Eudicots > Mustard family)
Projected from a reference pathway through KEGG orthologs, so not all of it need apply to this organism.

## Heme biosynthesis, plants and bacteria, glutamate => heme (module M00121, complete in this genome)
(1) L-Glutamate <=> L-Glutamyl-tRNA(Glu). tRNA(Glu) + L-Glutamate + ATP <=> L-Glutamyl-tRNA(Glu) + Diphosphate + AMP (R05578, EC 6.1.1.17). Catalysed by glutamyl-tRNA synthetase: EUTSA_v10003717mg, EUTSA_v10003868mg.
(2) L-Glutamyl-tRNA(Glu) <=> (S)-4-Amino-5-oxopentanoate. L-Glutamyl-tRNA(Glu) + NADPH + H+ <=> (S)-4-Amino-5-oxopentanoate + tRNA(Glu) + NADP+ (R04109, EC 1.2.1.70). Catalysed by glutamyl-tRNA reductase: EUTSA_v10007359mg, EUTSA_v10023403mg.
(3) (S)-4-Amino-5-oxopentanoate <=> 5-Aminolevulinate. 5-Aminolevulinate <=> (S)-4-Amino-5-oxopentanoate (R02272, EC 5.4.3.8). Catalysed by glutamate-1-semialdehyde 2,1-aminomutase: EUTSA_v10004138mg, EUTSA_v10010337mg.
(4) 5-Aminolevulinate <=> Porphobilinogen. 2 5-Aminolevulinate <=> Porphobilinogen + 2 H2O (R00036, EC 4.2.1.24). Catalysed by porphobilinogen synthase: EUTSA_v10012213mg, EUTSA_v10018595mg.
(5) Porphobilinogen <=> Hydroxymethylbilane. 4 Porphobilinogen + H2O <=> Hydroxymethylbilane + 4 Ammonia (R00084, EC 2.5.1.61). Catalysed by hydroxymethylbilane synthase: EUTSA_v10013814mg.
(6) Hydroxymethylbilane <=> Uroporphyrinogen III. Hydroxymethylbilane <=> Uroporphyrinogen III + H2O (R03165, EC 4.2.1.75). Catalysed by uroporphyrinogen-III synthase: EUTSA_v10001252mg.
(7) Uroporphyrinogen III <=> Coproporphyrinogen III. Uroporphyrinogen III <=> Coproporphyrinogen III + 4 CO2 (R03197, EC 4.1.1.37). Catalysed by uroporphyrinogen decarboxylase: EUTSA_v10016760mg.
(8) Coproporphyrinogen III <=> Protoporphyrinogen IX. Coproporphyrinogen III + Oxygen <=> Protoporphyrinogen IX + 2 CO2 + 2 H2O (R03220, EC 1.3.3.3). Catalysed by coproporphyrinogen III oxidase: EUTSA_v10007888mg, EUTSA_v10029252mg.
(9) Protoporphyrinogen IX <=> Protoporphyrin. Protoporphyrinogen IX + 3 Oxygen <=> Protoporphyrin + 3 Hydrogen peroxide (R03222, EC 1.3.3.4). Catalysed by protoporphyrinogen/coproporphyrinogen III oxidase: EUTSA_v10013706mg, EUTSA_v10028544mg.
(10) Protoporphyrin <=> Heme. Protoporphyrin + Fe2+ <=> Heme + 2 H+ (R00310, EC 4.98.1.1). Catalysed by protoporphyrin/coproporphyrin ferrochelatase: EUTSA_v10001248mg, EUTSA_v10004150mg.

## Phylloquinone biosynthesis, chorismate (+ phytyl-PP) => phylloquinol (module M00932, complete in this genome)
(1) Chorismate <=> Isochorismate (R01717, EC 5.4.4.2). Catalysed by menaquinone-specific isochorismate synthase: EUTSA_v10007243mg, EUTSA_v10018346mg; isochorismate synthase / 2-succinyl-5-enolpyruvyl-6-hydroxy-3-cyclohexene-1-carboxylate synthase / 2-succinyl-6-hydroxy-2,4-cyclohexadiene-1-carboxylate synthase / o-succinylbenzoate synthase: EUTSA_v10017999mg.
(2) Isochorismate <=> 2-Succinyl-5-enolpyruvyl-6-hydroxy-3-cyclohexene-1-carboxylate. Isochorismate + 2-Oxoglutarate <=> 2-Succinyl-5-enolpyruvyl-6-hydroxy-3-cyclohexene-1-carboxylate + CO2 (R08165, EC 2.2.1.9). Catalysed by isochorismate synthase / 2-succinyl-5-enolpyruvyl-6-hydroxy-3-cyclohexene-1-carboxylate synthase / 2-succinyl-6-hydroxy-2,4-cyclohexadiene-1-carboxylate synthase / o-succinylbenzoate synthase: EUTSA_v10017999mg.
(3) 2-Succinyl-5-enolpyruvyl-6-hydroxy-3-cyclohexene-1-carboxylate <=> (1R,6R)-6-Hydroxy-2-succinylcyclohexa-2,4-diene-1-carboxylate. 2-Succinyl-5-enolpyruvyl-6-hydroxy-3-cyclohexene-1-carboxylate <=> (1R,6R)-6-Hydroxy-2-succinylcyclohexa-2,4-diene-1-carboxylate + Pyruvate (R08166, EC 4.2.99.20). Catalysed by isochorismate synthase / 2-succinyl-5-enolpyruvyl-6-hydroxy-3-cyclohexene-1-carboxylate synthase / 2-succinyl-6-hydroxy-2,4-cyclohexadiene-1-carboxylate synthase / o-succinylbenzoate synthase: EUTSA_v10017999mg.
(4) (1R,6R)-6-Hydroxy-2-succinylcyclohexa-2,4-diene-1-carboxylate <=> 2-Succinylbenzoate. 2-Succinylbenzoate + H2O <=> (1R,6R)-6-Hydroxy-2-succinylcyclohexa-2,4-diene-1-carboxylate (R04031, EC 4.2.1.113). Catalysed by isochorismate synthase / 2-succinyl-5-enolpyruvyl-6-hydroxy-3-cyclohexene-1-carboxylate synthase / 2-succinyl-6-hydroxy-2,4-cyclohexadiene-1-carboxylate synthase / o-succinylbenzoate synthase: EUTSA_v10017999mg.
(5) 2-Succinylbenzoate <=> 2-Succinylbenzoyl-CoA. ATP + 2-Succinylbenzoate + CoA <=> AMP + Diphosphate + 2-Succinylbenzoyl-CoA (R04030, EC 6.2.1.26). Catalysed by o-succinylbenzoate---CoA ligase: EUTSA_v10007264mg.
(6) 2-Succinylbenzoyl-CoA <=> 1,4-Dihydroxy-2-naphthoyl-CoA. 2-Succinylbenzoyl-CoA <=> 1,4-Dihydroxy-2-naphthoyl-CoA + H2O (R07263, EC 4.1.3.36). Catalysed by naphthoate synthase: EUTSA_v10023583mg.
(7) 1,4-Dihydroxy-2-naphthoyl-CoA <=> 1,4-Dihydroxy-2-naphthoate. 1,4-Dihydroxy-2-naphthoyl-CoA + H2O <=> 1,4-Dihydroxy-2-naphthoate + CoA (R07262, EC 3.1.2.28). Catalysed by 1,4-dihydroxy-2-naphthoyl-CoA hydrolase: EUTSA_v10005061mg, EUTSA_v10011838mg, EUTSA_v10011840mg, EUTSA_v10023991mg, EUTSA_v10024062mg.
(8) 1,4-Dihydroxy-2-naphthoate => 2-Carboxy-1,4-naphthoquinone. Reaction R12254. No gene is listed for this step.
(9) 2-Carboxy-1,4-naphthoquinone + Phytyl diphosphate <=> 2-Phytyl-1,4-naphthoquinone. Phytyl diphosphate + 2-Carboxy-1,4-naphthoquinone <=> 2-Phytyl-1,4-naphthoquinone + Diphosphate + CO2 (R12255, EC 2.5.1.130). Catalysed by 2-carboxy-1,4-naphthoquinone phytyltransferase: EUTSA_v10023528mg.
(10) 2-Phytyl-1,4-naphthoquinone <=> Demethylphylloquinol. 2-Phytyl-1,4-naphthoquinone + NADPH + H+ <=> Demethylphylloquinol + NADP+ (R11061, EC 1.6.5.12). Catalysed by demethylphylloquinone reductase: EUTSA_v10013258mg.
(11) Demethylphylloquinol <=> Phylloquinol. Demethylphylloquinol + S-Adenosyl-L-methionine <=> Phylloquinol + S-Adenosyl-L-homocysteine (R04994, EC 2.1.1.329). Catalysed by demethylphylloquinol methyltransferase: EUTSA_v10008293mg.

## Riboflavin biosynthesis, plants and bacteria, GTP => riboflavin/FMN/FAD (module M00125, complete in this genome)
(1) GTP <=> 2,5-Diamino-6-(5-phospho-D-ribosylamino)pyrimidin-4(3H)-one. GTP + 4 H2O <=> Formate + 2,5-Diamino-6-(5-phospho-D-ribosylamino)pyrimidin-4(3H)-one + 2 Orthophosphate (R00425, EC 3.5.4.25). Catalysed by 3,4-dihydroxy 2-butanone 4-phosphate synthase / GTP cyclohydrolase II: EUTSA_v10000152mg, EUTSA_v10003958mg, EUTSA_v10013308mg.
(2) 2,5-Diamino-6-(5-phospho-D-ribosylamino)pyrimidin-4(3H)-one <=> 5-Amino-6-(5'-phosphoribosylamino)uracil. 2,5-Diamino-6-(5-phospho-D-ribosylamino)pyrimidin-4(3H)-one + H2O <=> 5-Amino-6-(5'-phosphoribosylamino)uracil + Ammonia (R03459, EC 3.5.4.26). Catalysed by diaminohydroxyphosphoribosylaminopyrimidine deaminase / 5-amino-6-(5-phosphoribosylamino)uracil reductase: EUTSA_v10010225mg, EUTSA_v10025283mg.
(3) 5-Amino-6-(5'-phosphoribosylamino)uracil <=> 5-Amino-6-(5'-phospho-D-ribitylamino)uracil. 5-Amino-6-(5'-phospho-D-ribitylamino)uracil + NADP+ <=> 5-Amino-6-(5'-phosphoribosylamino)uracil + NADPH + H+ (R03458, EC 1.1.1.193). Catalysed by diaminohydroxyphosphoribosylaminopyrimidine deaminase / 5-amino-6-(5-phosphoribosylamino)uracil reductase: EUTSA_v10010225mg, EUTSA_v10025283mg.
(4) 5-Amino-6-(5'-phospho-D-ribitylamino)uracil <=> 5-Amino-6-(1-D-ribitylamino)uracil. 5-Amino-6-(5'-phospho-D-ribitylamino)uracil + H2O <=> 5-Amino-6-(1-D-ribitylamino)uracil + Orthophosphate (R07280, EC 3.1.3.104). Catalysed by FMN hydrolase / 5-amino-6-(5-phospho-D-ribitylamino)uracil phosphatase: EUTSA_v10019052mg; 5-amino-6-(5-phospho-D-ribitylamino)uracil phosphatase: EUTSA_v10028735mg.
(5) New starting compound: D-Ribulose 5-phosphate <=> L-3,4-Dihydroxybutan-2-one 4-phosphate. D-Ribulose 5-phosphate <=> L-3,4-Dihydroxybutan-2-one 4-phosphate + Formate (R07281, EC 4.1.99.12). Catalysed by 3,4-dihydroxy 2-butanone 4-phosphate synthase / GTP cyclohydrolase II: EUTSA_v10000152mg, EUTSA_v10003958mg, EUTSA_v10013308mg.
(6) 5-Amino-6-(1-D-ribitylamino)uracil + L-3,4-Dihydroxybutan-2-one 4-phosphate <=> 6,7-Dimethyl-8-(D-ribityl)lumazine. 5-Amino-6-(1-D-ribitylamino)uracil + L-3,4-Dihydroxybutan-2-one 4-phosphate <=> 6,7-Dimethyl-8-(D-ribityl)lumazine + 2 H2O + Orthophosphate (R04457, EC 2.5.1.78). Catalysed by 6,7-dimethyl-8-ribityllumazine synthase: EUTSA_v10001807mg.
(7) 6,7-Dimethyl-8-(D-ribityl)lumazine <=> Riboflavin. 2 6,7-Dimethyl-8-(D-ribityl)lumazine <=> Riboflavin + 5-Amino-6-(1-D-ribitylamino)uracil (R00066, EC 2.5.1.9). Catalysed by riboflavin synthase: EUTSA_v10002078mg.
(8) Riboflavin <=> FMN. ATP + Riboflavin <=> ADP + FMN (R00549, EC 2.7.1.26). Catalysed by riboflavin kinase / FMN hydrolase: EUTSA_v10025469mg.
(9) FMN <=> FAD. ATP + FMN <=> Diphosphate + FAD (R00161, EC 2.7.7.2). Catalysed by FAD synthetase: EUTSA_v10013886mg.

## Lysine biosynthesis, DAP aminotransferase pathway, aspartate => lysine (module M00527, complete in this genome)
(1) L-Aspartate <=> 4-Phospho-L-aspartate. ATP + L-Aspartate <=> ADP + 4-Phospho-L-aspartate (R00480, EC 2.7.2.4). Catalysed by aspartate kinase: EUTSA_v10013112mg, EUTSA_v10013157mg, EUTSA_v10020441mg; bifunctional aspartokinase / homoserine dehydrogenase 1: EUTSA_v10006741mg, EUTSA_v10024340mg.
(2) 4-Phospho-L-aspartate <=> L-Aspartate 4-semialdehyde. L-Aspartate 4-semialdehyde + Orthophosphate + NADP+ <=> 4-Phospho-L-aspartate + NADPH + H+ (R02291, EC 1.2.1.11). Catalysed by aspartate-semialdehyde dehydrogenase: EUTSA_v10007952mg.
(3) L-Aspartate 4-semialdehyde <=> (2S,4S)-4-Hydroxy-2,3,4,5-tetrahydrodipicolinate. L-Aspartate 4-semialdehyde + Pyruvate <=> (2S,4S)-4-Hydroxy-2,3,4,5-tetrahydrodipicolinate + H2O (R10147, EC 4.3.3.7). Catalysed by 4-hydroxy-tetrahydrodipicolinate synthase: EUTSA_v10001510mg, EUTSA_v10006047mg.
(4) (2S,4S)-4-Hydroxy-2,3,4,5-tetrahydrodipicolinate <=> 2,3,4,5-Tetrahydrodipicolinate. 2,3,4,5-Tetrahydrodipicolinate + NAD+ + H2O <=> (2S,4S)-4-Hydroxy-2,3,4,5-tetrahydrodipicolinate + NADH + H+ (R04198, EC 1.17.1.8). Catalysed by 4-hydroxy-tetrahydrodipicolinate reductase: EUTSA_v10001534mg, EUTSA_v10006083mg. Alternatively: 2,3,4,5-Tetrahydrodipicolinate + NADP+ + H2O <=> (2S,4S)-4-Hydroxy-2,3,4,5-tetrahydrodipicolinate + NADPH + H+ (R04199, EC 1.17.1.8). Catalysed by 4-hydroxy-tetrahydrodipicolinate reductase: EUTSA_v10001534mg, EUTSA_v10006083mg.
(5) 2,3,4,5-Tetrahydrodipicolinate <=> LL-2,6-Diaminoheptanedioate. LL-2,6-Diaminoheptanedioate + 2-Oxoglutarate <=> 2,3,4,5-Tetrahydrodipicolinate + L-Glutamate + H2O (R07613, EC 2.6.1.83). Catalysed by LL-diaminopimelate aminotransferase: EUTSA_v10022684mg, EUTSA_v10022686mg, EUTSA_v10024872mg.
(6) LL-2,6-Diaminoheptanedioate <=> meso-2,6-Diaminoheptanedioate (R02735, EC 5.1.1.7). Catalysed by diaminopimelate epimerase: EUTSA_v10010477mg, EUTSA_v10016845mg.
(7) meso-2,6-Diaminoheptanedioate <=> L-Lysine. meso-2,6-Diaminoheptanedioate <=> L-Lysine + CO2 (R00451, EC 4.1.1.20). Catalysed by diaminopimelate decarboxylase: EUTSA_v10013369mg.

## Ascorbate biosynthesis, plants, fructose-6P => ascorbate (module M00114, complete in this genome)
(1) D-Fructose 6-phosphate <=> D-Mannose 6-phosphate. D-Mannose 6-phosphate <=> D-Fructose 6-phosphate (R00772, EC 5.3.1.8). Catalysed by mannose-6-phosphate isomerase: EUTSA_v10018552mg, EUTSA_v10020776mg.
(2) D-Mannose 6-phosphate <=> D-Mannose 1-phosphate (R01818, EC 5.4.2.8). Catalysed by phosphomannomutase: EUTSA_v10001604mg.
(3) D-Mannose 1-phosphate <=> GDP-mannose. GTP + D-Mannose 1-phosphate <=> Diphosphate + GDP-mannose (R00885, EC 2.7.7.13). Catalysed by mannose-1-phosphate guanylyltransferase: EUTSA_v10002042mg, EUTSA_v10016850mg, EUTSA_v10018622mg, EUTSA_v10025578mg, EUTSA_v10027808mg.
(4) GDP-mannose <=> GDP-L-galactose (R00889, EC 5.1.3.18). Catalysed by GDP-D-mannose 3', 5'-epimerase: EUTSA_v10004408mg.
(5) GDP-L-galactose <=> beta-L-Galactose 1-phosphate. GDP-L-galactose + D-Mannose 1-phosphate <=> beta-L-Galactose 1-phosphate + GDP-mannose (R07678, EC 2.7.7.69). Catalysed by GDP-L-galactose phosphorylase: EUTSA_v10013622mg, EUTSA_v10025206mg.
(6) beta-L-Galactose 1-phosphate <=> L-Galactose. beta-L-Galactose 1-phosphate + H2O <=> L-Galactose + Orthophosphate (R07674, EC 3.1.3.93). Catalysed by inositol-phosphate phosphatase / L-galactose 1-phosphate phosphatase: EUTSA_v10021317mg; inositol-phosphate phosphatase / L-galactose 1-phosphate phosphatase / histidinol-phosphatase: EUTSA_v10025644mg.
(7) L-Galactose <=> L-Galactono-1,4-lactone. L-Galactose + NAD+ <=> L-Galactono-1,4-lactone + NADH + H+ (R07675, EC 1.1.1.316). Catalysed by L-galactose dehydrogenase: EUTSA_v10025723mg.
(8) L-Galactono-1,4-lactone <=> Ascorbate. L-Galactono-1,4-lactone + 2 Ferricytochrome c <=> Ascorbate + 2 Ferrocytochrome c + 2 H+ (R00640, EC 1.3.2.3). Catalysed by L-galactono-1,4-lactone dehydrogenase: EUTSA_v10010214mg.

## Gibberellin A12 biosynthesis, plants, GAPP => GA12 (module M00927, complete in this genome)
(1) Geranylgeranyl diphosphate <=> ent-Copalyl diphosphate (R02068, EC 5.5.1.13). Catalysed by ent-copalyl diphosphate synthase: EUTSA_v10029352mg.
(2) ent-Copalyl diphosphate <=> ent-Kaurene. ent-Copalyl diphosphate <=> ent-Kaurene + Diphosphate (R05092, EC 4.2.3.19). Catalysed by ent-kaurene synthase: EUTSA_v10018144mg.
(3) ent-Kaurene <=> Kaur-16-en-18-ol. ent-Kaurene + [Reduced NADPH---hemoprotein reductase] + Oxygen <=> Kaur-16-en-18-ol + [Oxidized NADPH---hemoprotein reductase] + H2O (R06291, EC 1.14.14.86). Catalysed by ent-kaurene oxidase: EUTSA_v10004043mg.
(4) Kaur-16-en-18-ol <=> Kaur-16-en-18-al. Kaur-16-en-18-ol + [Reduced NADPH---hemoprotein reductase] + Oxygen <=> Kaur-16-en-18-al + [Oxidized NADPH---hemoprotein reductase] + 2 H2O (R06292, EC 1.14.14.86). Catalysed by ent-kaurene oxidase: EUTSA_v10004043mg.
(5) Kaur-16-en-18-al <=> Kaur-16-en-18-oic acid. Kaur-16-en-18-al + [Reduced NADPH---hemoprotein reductase] + Oxygen <=> Kaur-16-en-18-oic acid + [Oxidized NADPH---hemoprotein reductase] + H2O (R06293, EC 1.14.14.86). Catalysed by ent-kaurene oxidase: EUTSA_v10004043mg.
(6) Kaur-16-en-18-oic acid <=> ent-7alpha-Hydroxykaur-16-en-19-oic acid. Kaur-16-en-18-oic acid + [Reduced NADPH---hemoprotein reductase] + Oxygen <=> ent-7alpha-Hydroxykaur-16-en-19-oic acid + [Oxidized NADPH---hemoprotein reductase] + H2O (R06294, EC 1.14.14.107). Catalysed by ent-kaurenoic acid monooxygenase: EUTSA_v10009356mg, EUTSA_v10016575mg.
(7) ent-7alpha-Hydroxykaur-16-en-19-oic acid <=> Gibberellin A12 aldehyde. ent-7alpha-Hydroxykaur-16-en-19-oic acid + [Reduced NADPH---hemoprotein reductase] + Oxygen <=> Gibberellin A12 aldehyde + [Oxidized NADPH---hemoprotein reductase] + 2 H2O (R06295, EC 1.14.14.107). Catalysed by ent-kaurenoic acid monooxygenase: EUTSA_v10009356mg, EUTSA_v10016575mg.
(8) Gibberellin A12 aldehyde <=> Gibberellin A12. Gibberellin A12 aldehyde + [Reduced NADPH---hemoprotein reductase] + Oxygen <=> Gibberellin A12 + [Oxidized NADPH---hemoprotein reductase] + H2O (R06297, EC 1.14.14.107). Catalysed by ent-kaurenoic acid monooxygenase: EUTSA_v10009356mg, EUTSA_v10016575mg.

## Gibberellin A4/A1 biosynthesis, plants, GA12/GA53 => GA4/GA1 (module M00928, complete in this genome)
(1) Gibberellin A12 <=> Gibberellin A15 open lactone. Gibberellin A12 + 2-Oxoglutarate + Oxygen <=> Gibberellin A15 open lactone + Succinate + CO2 (R06322, EC 1.14.11.12). Catalysed by gibberellin-44 dioxygenase: EUTSA_v10012190mg, EUTSA_v10013824mg, EUTSA_v10015436mg, EUTSA_v10023837mg, EUTSA_v10025434mg.
(2) Gibberellin A15 open lactone <=> Gibberellin A24. Gibberellin A15 open lactone + 2-Oxoglutarate + Oxygen <=> Gibberellin A24 + Succinate + CO2 + H2O (R06323, EC 1.14.11.12). Catalysed by gibberellin-44 dioxygenase: EUTSA_v10012190mg, EUTSA_v10013824mg, EUTSA_v10015436mg, EUTSA_v10023837mg, EUTSA_v10025434mg.
(3) Gibberellin A24 <=> Gibberellin A9. Gibberellin A24 <=> Gibberellin A9 + CO2 (R06326, EC 1.14.11.12). Catalysed by gibberellin-44 dioxygenase: EUTSA_v10012190mg, EUTSA_v10013824mg, EUTSA_v10015436mg, EUTSA_v10023837mg, EUTSA_v10025434mg.
(4) Gibberellin A9 <=> Gibberellin A4. Gibberellin A9 + 2-Oxoglutarate + Oxygen <=> Gibberellin A4 + Succinate + CO2 (R06336, EC 1.14.11.15). Catalysed by gibberellin 3beta-dioxygenase: EUTSA_v10008008mg, EUTSA_v10019663mg, EUTSA_v10019816mg, EUTSA_v10026853mg.
(5) New starting compound: Gibberellin A53 <=> Gibberellin A44 diacid. Gibberellin A53 + 2-Oxoglutarate + Oxygen <=> Gibberellin A44 diacid + Succinate + CO2 (R05097, EC 1.14.11.12). Catalysed by gibberellin-44 dioxygenase: EUTSA_v10012190mg, EUTSA_v10013824mg, EUTSA_v10015436mg, EUTSA_v10023837mg, EUTSA_v10025434mg.
(6) Gibberellin A44 diacid <=> Gibberellin A19. Gibberellin A44 diacid + 2-Oxoglutarate + Oxygen <=> Gibberellin A19 + Succinate + CO2 + H2O (R03806, EC 1.14.11.12). Catalysed by gibberellin-44 dioxygenase: EUTSA_v10012190mg, EUTSA_v10013824mg, EUTSA_v10015436mg, EUTSA_v10023837mg, EUTSA_v10025434mg.
(7) Gibberellin A19 <=> Gibberellin A20. Gibberellin A19 + 2 2-Oxoglutarate + 2 Oxygen <=> Gibberellin A20 + 3 CO2 + 2 Succinate + H2O (R03807, EC 1.14.11.12). Catalysed by gibberellin-44 dioxygenase: EUTSA_v10012190mg, EUTSA_v10013824mg, EUTSA_v10015436mg, EUTSA_v10023837mg, EUTSA_v10025434mg.
(8) Gibberellin A20 <=> Gibberellin A1. Gibberellin A20 + 2-Oxoglutarate + Oxygen <=> Gibberellin A1 + Succinate + CO2 (R03009, EC 1.14.11.15). Catalysed by gibberellin 3beta-dioxygenase: EUTSA_v10008008mg, EUTSA_v10019663mg, EUTSA_v10019816mg, EUTSA_v10026853mg.

## Shikimate pathway, phosphoenolpyruvate + erythrose-4P => chorismate (module M00022, complete in this genome)
(1) Phosphoenolpyruvate + D-Erythrose 4-phosphate <=> 2-Dehydro-3-deoxy-D-arabino-heptonate 7-phosphate. Phosphoenolpyruvate + D-Erythrose 4-phosphate + H2O <=> 2-Dehydro-3-deoxy-D-arabino-heptonate 7-phosphate + Orthophosphate (R01826, EC 2.5.1.54). Catalysed by 3-deoxy-7-phosphoheptulonate synthase: EUTSA_v10007380mg, EUTSA_v10024923mg, EUTSA_v10024959mg.
(2) 2-Dehydro-3-deoxy-D-arabino-heptonate 7-phosphate <=> 3-Dehydroquinate. 2-Dehydro-3-deoxy-D-arabino-heptonate 7-phosphate <=> 3-Dehydroquinate + Orthophosphate (R03083, EC 4.2.3.4). Catalysed by 3-dehydroquinate synthase: EUTSA_v10004219mg.
(3) 3-Dehydroquinate <=> 3-Dehydroshikimate. 3-Dehydroquinate <=> 3-Dehydroshikimate + H2O (R03084, EC 4.2.1.10). Catalysed by 3-dehydroquinate dehydratase / shikimate dehydrogenase: EUTSA_v10020322mg.
(4) 3-Dehydroshikimate <=> Shikimate. Shikimate + NADP+ <=> 3-Dehydroshikimate + NADPH + H+ (R02413, EC 1.1.1.25). Catalysed by 3-dehydroquinate dehydratase / shikimate dehydrogenase: EUTSA_v10020322mg.
(5) Shikimate <=> Shikimate 3-phosphate. ATP + Shikimate <=> ADP + Shikimate 3-phosphate (R02412, EC 2.7.1.71). Catalysed by shikimate kinase: EUTSA_v10000262mg.
(6) Shikimate 3-phosphate <=> 5-O-(1-Carboxyvinyl)-3-phosphoshikimate. Phosphoenolpyruvate + Shikimate 3-phosphate <=> Orthophosphate + 5-O-(1-Carboxyvinyl)-3-phosphoshikimate (R03460, EC 2.5.1.19). Catalysed by 3-phosphoshikimate 1-carboxyvinyltransferase: EUTSA_v10001404mg.
(7) 5-O-(1-Carboxyvinyl)-3-phosphoshikimate <=> Chorismate. 5-O-(1-Carboxyvinyl)-3-phosphoshikimate <=> Chorismate + Orthophosphate (R01714, EC 4.2.3.5). Catalysed by chorismate synthase: EUTSA_v10011486mg.

## C5 isoprenoid biosynthesis, mevalonate pathway (module M00095, complete in this genome)
(1) Acetyl-CoA <=> Acetoacetyl-CoA. 2 Acetyl-CoA <=> CoA + Acetoacetyl-CoA (R00238, EC 2.3.1.16, 2.3.1.9). Catalysed by acetyl-CoA C-acetyltransferase: EUTSA_v10000897mg, EUTSA_v10004340mg; acetyl-CoA acyltransferase 1: EUTSA_v10004174mg, EUTSA_v10016622mg.
(2) Acetoacetyl-CoA + Acetyl-CoA <=> (S)-3-Hydroxy-3-methylglutaryl-CoA. (S)-3-Hydroxy-3-methylglutaryl-CoA + CoA <=> Acetyl-CoA + H2O + Acetoacetyl-CoA (R01978, EC 2.3.3.10). Catalysed by hydroxymethylglutaryl-CoA synthase: EUTSA_v10028643mg.
(3) (S)-3-Hydroxy-3-methylglutaryl-CoA <=> (R)-Mevalonate. (R)-Mevalonate + CoA + 2 NADP+ <=> (S)-3-Hydroxy-3-methylglutaryl-CoA + 2 NADPH + 2 H+ (R02082, EC 1.1.1.34). Catalysed by hydroxymethylglutaryl-CoA reductase (NADPH): EUTSA_v10018320mg, EUTSA_v10022614mg.
(4) (R)-Mevalonate <=> (R)-5-Phosphomevalonate. ATP + (R)-Mevalonate <=> ADP + (R)-5-Phosphomevalonate (R02245, EC 2.7.1.36). Catalysed by mevalonate kinase: EUTSA_v10004396mg.
(5) (R)-5-Phosphomevalonate <=> (R)-5-Diphosphomevalonate. ATP + (R)-5-Phosphomevalonate <=> ADP + (R)-5-Diphosphomevalonate (R03245, EC 2.7.4.2). Catalysed by phosphomevalonate kinase: EUTSA_v10007477mg.
(6) (R)-5-Diphosphomevalonate <=> Isopentenyl diphosphate. ATP + (R)-5-Diphosphomevalonate <=> ADP + Orthophosphate + Isopentenyl diphosphate + CO2 (R01121, EC 4.1.1.33). Catalysed by diphosphomevalonate decarboxylase: EUTSA_v10010411mg, EUTSA_v10016888mg, EUTSA_v10023484mg.
(7) Isopentenyl diphosphate <=> Dimethylallyl diphosphate (R01123, EC 5.3.3.2). Catalysed by isopentenyl-diphosphate Delta-isomerase: EUTSA_v10014571mg, EUTSA_v10020933mg.

## Tryptophan biosynthesis, chorismate => tryptophan (module M00023, complete in this genome)
(1) Chorismate <=> Anthranilate. Chorismate + Ammonia <=> Anthranilate + Pyruvate + H2O (R00985, EC 4.1.3.27). Catalysed by anthranilate synthase component I: EUTSA_v10011120mg, EUTSA_v10013041mg, EUTSA_v10016377mg; anthranilate synthase component II: EUTSA_v10008447mg. Alternatively: Chorismate + L-Glutamine <=> Anthranilate + Pyruvate + L-Glutamate (R00986, EC 4.1.3.27). Catalysed by anthranilate synthase component I: EUTSA_v10011120mg, EUTSA_v10013041mg, EUTSA_v10016377mg; anthranilate synthase component II: EUTSA_v10008447mg.
(2) Anthranilate <=> N-(5-Phospho-D-ribosyl)anthranilate. N-(5-Phospho-D-ribosyl)anthranilate + Diphosphate <=> Anthranilate + 5-Phospho-alpha-D-ribose 1-diphosphate (R01073, EC 2.4.2.18). Catalysed by anthranilate phosphoribosyltransferase: EUTSA_v10013530mg.
(3) N-(5-Phospho-D-ribosyl)anthranilate <=> 1-(2-Carboxyphenylamino)-1-deoxy-D-ribulose 5-phosphate (R03509, EC 5.3.1.24). Catalysed by phosphoribosylanthranilate isomerase: EUTSA_v10014368mg.
(4) 1-(2-Carboxyphenylamino)-1-deoxy-D-ribulose 5-phosphate <=> Indoleglycerol phosphate. 1-(2-Carboxyphenylamino)-1-deoxy-D-ribulose 5-phosphate <=> Indoleglycerol phosphate + CO2 + H2O (R03508, EC 4.1.1.48). Catalysed by indole-3-glycerol phosphate synthase: EUTSA_v10002557mg, EUTSA_v10004384mg.
(5) Indoleglycerol phosphate <=> L-Tryptophan. L-Serine + Indoleglycerol phosphate <=> L-Tryptophan + D-Glyceraldehyde 3-phosphate + H2O (R02722, EC 4.2.1.20). Catalysed by tryptophan synthase alpha chain: EUTSA_v10010558mg, EUTSA_v10028877mg; tryptophan synthase beta chain: EUTSA_v10009923mg, EUTSA_v10013439mg, EUTSA_v10025097mg; tryptophan synthase beta chain: EUTSA_v10027732mg.

## Glyoxylate cycle (module M00012, complete in this genome)
(1) Acetyl-CoA + Oxaloacetate <=> Citrate. Citrate + CoA <=> Acetyl-CoA + H2O + Oxaloacetate (R00351, EC 2.3.3.1). Catalysed by citrate synthase: EUTSA_v10001384mg, EUTSA_v10005906mg, EUTSA_v10005966mg, EUTSA_v10006483mg, EUTSA_v10016536mg.
(2) Citrate <=> cis-Aconitate. Citrate <=> cis-Aconitate + H2O (R01325, EC 4.2.1.3). Catalysed by aconitate hydratase: EUTSA_v10002387mg, EUTSA_v10024309mg, EUTSA_v10024325mg, EUTSA_v10024358mg.
(3) cis-Aconitate <=> Isocitrate. Isocitrate <=> cis-Aconitate + H2O (R01900, EC 4.2.1.3). Catalysed by aconitate hydratase: EUTSA_v10002387mg, EUTSA_v10024309mg, EUTSA_v10024325mg, EUTSA_v10024358mg.
(4) Isocitrate <=> Glyoxylate. Isocitrate <=> Succinate + Glyoxylate (R00479, EC 4.1.3.1). Catalysed by isocitrate/methylisocitrate lyase: EUTSA_v10022122mg.
(5) Acetyl-CoA + Glyoxylate <=> (S)-Malate. (S)-Malate + CoA <=> Acetyl-CoA + H2O + Glyoxylate (R00472, EC 2.3.3.9). Catalysed by malate synthase: EUTSA_v10015335mg.
(6) (S)-Malate <=> Oxaloacetate. (S)-Malate + NAD+ <=> Oxaloacetate + NADH + H+ (R00342, EC 1.1.1.37). Catalysed by malate dehydrogenase: EUTSA_v10003243mg, EUTSA_v10003244mg, EUTSA_v10009880mg, EUTSA_v10013859mg; malate dehydrogenase: EUTSA_v10000218mg, EUTSA_v10010432mg, EUTSA_v10011552mg, EUTSA_v10013748mg.

## Threonine biosynthesis, aspartate => homoserine => threonine (module M00018, complete in this genome)
(1) L-Aspartate <=> 4-Phospho-L-aspartate. Reaction R00480 (EUTSA_v10013112mg, EUTSA_v10013157mg, EUTSA_v10020441mg, EUTSA_v10006741mg, EUTSA_v10024340mg), as in step 1 of module M00527.
(2) 4-Phospho-L-aspartate <=> L-Aspartate 4-semialdehyde. Reaction R02291 (EUTSA_v10007952mg), as in step 2 of module M00527.
(3) L-Aspartate 4-semialdehyde <=> L-Homoserine. L-Homoserine + NAD+ <=> L-Aspartate 4-semialdehyde + NADH + H+ (R01773, EC 1.1.1.3). Catalysed by bifunctional aspartokinase / homoserine dehydrogenase 1: EUTSA_v10006741mg, EUTSA_v10024340mg. Alternatively: L-Homoserine + NADP+ <=> L-Aspartate 4-semialdehyde + NADPH + H+ (R01775, EC 1.1.1.3). Catalysed by bifunctional aspartokinase / homoserine dehydrogenase 1: EUTSA_v10006741mg, EUTSA_v10024340mg.
(4) L-Homoserine <=> O-Phospho-L-homoserine. ATP + L-Homoserine <=> ADP + O-Phospho-L-homoserine (R01771, EC 2.7.1.39). Catalysed by homoserine kinase: EUTSA_v10022738mg.
(5) O-Phospho-L-homoserine <=> L-Threonine. O-Phospho-L-homoserine + H2O <=> L-Threonine + Orthophosphate (R01466, EC 4.2.3.1). Catalysed by threonine synthase: EUTSA_v10018411mg, EUTSA_v10024890mg.

## Flavanone biosynthesis, phenylalanine => naringenin (module M00137, complete in this genome)
(1) L-Phenylalanine <=> trans-Cinnamate. Reaction R00697 (EUTSA_v10010153mg, EUTSA_v10016314mg, EUTSA_v10020168mg), as in step 1 of module M00039.
(2) trans-Cinnamate <=> 4-Coumarate. Reaction R02253 (EUTSA_v10016544mg, EUTSA_v10016545mg), as in step 2 of module M00039.
(3) 4-Coumarate <=> p-Coumaroyl-CoA. Reaction R01616 (EUTSA_v10000513mg, EUTSA_v10003983mg, EUTSA_v10011357mg, EUTSA_v10020403mg, EUTSA_v10020406mg, EUTSA_v10020439mg, EUTSA_v10022462mg, EUTSA_v10023400mg, EUTSA_v10024787mg, EUTSA_v10028562mg, EUTSA_v10028563mg), as in step 4 of module M00039.
(4) p-Coumaroyl-CoA <=> Naringenin chalcone. p-Coumaroyl-CoA + 3 Malonyl-CoA <=> Naringenin chalcone + 4 CoA + 3 CO2 (R01613, EC 2.3.1.74). Catalysed by chalcone synthase: EUTSA_v10013745mg.
(5) Naringenin chalcone <=> Naringenin. Naringenin <=> Naringenin chalcone (R02446, EC 5.5.1.6). Catalysed by chalcone isomerase: EUTSA_v10004922mg, EUTSA_v10010658mg, EUTSA_v10014675mg.

## Abscisic acid biosynthesis, plants, 9'-cis-neoxanthin/9-cis-violaxanthin => abscisic acid (module M00372, complete in this genome)
(1) 9'-cis-Neoxanthin <=> Xanthoxin. 9'-cis-Neoxanthin + Oxygen <=> Xanthoxin + C25-Allenic-apo-aldehyde (R06952, EC 1.13.11.51). Catalysed by 9-cis-epoxycarotenoid dioxygenase: EUTSA_v10002459mg, EUTSA_v10007160mg, EUTSA_v10019707mg, EUTSA_v10020337mg, EUTSA_v10024711mg, EUTSA_v10027182mg.
(2) New starting compound: 9-cis-Violaxanthin <=> Xanthoxin. 9-cis-Violaxanthin + Oxygen <=> Xanthoxin + C25-Epoxy-apo-aldehyde (R06953, EC 1.13.11.51). Catalysed by 9-cis-epoxycarotenoid dioxygenase: EUTSA_v10002459mg, EUTSA_v10007160mg, EUTSA_v10019707mg, EUTSA_v10020337mg, EUTSA_v10024711mg, EUTSA_v10027182mg.
(3) Xanthoxin <=> Abscisic aldehyde. Xanthoxin + NAD+ <=> Abscisic aldehyde + NADH + H+ (R06954, EC 1.1.1.288). Catalysed by xanthoxin dehydrogenase: EUTSA_v10011636mg.
(4) Abscisic aldehyde <=> Abscisate. Abscisic aldehyde + H2O + Oxygen <=> Abscisate + Hydrogen peroxide (R06957, EC 1.2.3.14). Catalysed by abscisic-aldehyde oxidase: EUTSA_v10001885mg.

## Leucine biosynthesis, 2-oxoisovalerate => 2-oxoisocaproate (module M00432, complete in this genome)
(1) 3-Methyl-2-oxobutanoic acid + Acetyl-CoA <=> alpha-Isopropylmalate. alpha-Isopropylmalate + CoA <=> Acetyl-CoA + 3-Methyl-2-oxobutanoic acid + H2O (R01213, EC 2.3.3.13). Catalysed by 2-isopropylmalate synthase: EUTSA_v10007073mg, EUTSA_v10018267mg.
(2) alpha-Isopropylmalate <=> (2R,3S)-3-Isopropylmalate. alpha-Isopropylmalate <=> 2-Isopropylmaleate + H2O (R03968, EC 4.2.1.33). Catalysed by 3-isopropylmalate/(R)-2-methylmalate dehydratase large subunit: EUTSA_v10024960mg; 3-isopropylmalate/(R)-2-methylmalate dehydratase small subunit: EUTSA_v10017142mg; 3-isopropylmalate/methylthioalkylmalate dehydratase small subunit: EUTSA_v10017125mg. Then: (2R,3S)-3-Isopropylmalate <=> 2-Isopropylmaleate + H2O (R04001, EC 4.2.1.33). Catalysed by 3-isopropylmalate/(R)-2-methylmalate dehydratase large subunit: EUTSA_v10024960mg; 3-isopropylmalate/(R)-2-methylmalate dehydratase small subunit: EUTSA_v10017142mg; 3-isopropylmalate/methylthioalkylmalate dehydratase small subunit: EUTSA_v10017125mg.
(3) (2R,3S)-3-Isopropylmalate => 4-Methyl-2-oxopentanoate. (2R,3S)-3-Isopropylmalate + NAD+ <=> (2S)-2-Isopropyl-3-oxosuccinate + NADH + H+ (R04426, EC 1.1.1.85). Catalysed by 3-isopropylmalate dehydrogenase: EUTSA_v10018649mg; 3-isopropylmalate/methylthioalkylmalate dehydrogenase: EUTSA_v10013695mg. Then: 4-Methyl-2-oxopentanoate + CO2 <=> (2S)-2-Isopropyl-3-oxosuccinate (R01652). Non-enzymatic.

## Lutein biosynthesis, plants, lycopene => lutein (module M01040, complete in this genome)
(1) Lycopene <=> delta-Carotene (R06963, EC 5.5.1.18). Catalysed by lycopene epsilon-cyclase: EUTSA_v10013234mg.
(2) delta-Carotene <=> alpha-Carotene (R06962, EC 5.5.1.19). Catalysed by lycopene beta-cyclase: EUTSA_v10020573mg.
(3) alpha-Carotene <=> Zeinoxanthin. alpha-Carotene + 2 Reduced ferredoxin + H+ + Oxygen <=> Zeinoxanthin + 2 Oxidized ferredoxin + H2O (R07530, EC 1.14.15.24, 1.14.-.-). Catalysed by beta-carotene 3-hydroxylase: EUTSA_v10014816mg, EUTSA_v10025794mg; beta-ring hydroxylase: EUTSA_v10007138mg.
(4) Zeinoxanthin <=> Lutein. Zeinoxanthin + [Reduced NADPH---hemoprotein reductase] + Oxygen <=> Lutein + [Oxidized NADPH---hemoprotein reductase] + H2O (R07531, EC 1.14.14.158). Catalysed by carotenoid epsilon hydroxylase: EUTSA_v10010267mg, EUTSA_v10023482mg.

## Xanthophyll cycle (module M01046, complete in this genome)
(1) Violaxanthin <=> Antheraxanthin. Violaxanthin + Ascorbate <=> Antheraxanthin + Dehydroascorbate + H2O (R07178, EC 1.23.5.1). Catalysed by violaxanthin de-epoxidase: EUTSA_v10007587mg.
(2) Antheraxanthin <=> Zeaxanthin. Antheraxanthin + Ascorbate <=> Zeaxanthin + Dehydroascorbate + H2O (R07179, EC 1.23.5.1). Catalysed by violaxanthin de-epoxidase: EUTSA_v10007587mg.
(3) Zeaxanthin <=> Antheraxanthin. Zeaxanthin + 2 Reduced ferredoxin + 2 H+ + Oxygen <=> Antheraxanthin + 2 Oxidized ferredoxin + H2O (R06946, EC 1.14.15.21). Catalysed by zeaxanthin epoxidase: EUTSA_v10003769mg.
